Microcystis_aeruginosa_PCC_9809_net_KBase_model (jackmeersman/ComputationalBiologyResearch): Phenylalanine, tyrosine and tryptophan biosynthesis
Organism: Microcystis aeruginosa PCC 9809
18 reactions and 19 genes.
The model file names no subsystems; reactions are grouped by the subsystem or pathway that their identifiers have in BiGG, VMH, KEGG or MetaCyc, so a group may be only a fragment of its pathway.

1. L arogenate NADP oxidoreductase, EC 1.3.1.78, 1.3.1.79
   NADP + Pretyrosine -> NADPH + CO2 + L-Tyrosine  (cytosol_0)
   Genes: kb|g.24956.CDS.1399

2. ATP:shikimate 3-phosphotransferase, EC 2.7.1.71
   ATP + Shikimate <-> ADP + H+ + 3-phosphoshikimate  (cytosol_0)
   Genes: kb|g.24956.CDS.4259

3. Phosphoenolpyruvate 3 phosphoshikimate 5 O 1 carboxyvinyl transferase, EC 2.5.1.19
   Phosphoenolpyruvate + 3-phosphoshikimate -> Phosphate + 5-O--1-Carboxyvinyl-3-phosphoshikimate  (cytosol_0)
   Genes: unknown gene

4. 5 O 1 Carboxyvinyl 3 phosphoshikimate phosphate lyase chorismate forming, EC 4.2.3.5
   5-O--1-Carboxyvinyl-3-phosphoshikimate -> Phosphate + Chorismate  (cytosol_0)
   Genes: kb|g.24956.CDS.3689

5. Chorismate pyruvate-lyase (amino-accepting), EC 4.1.3.27
   L-Glutamine + Chorismate -> Pyruvate + L-Glutamate + H+ + Anthranilate  (cytosol_0)
   Genes: kb|g.24956.CDS.1840

6. N 5 Phospho D ribosylanthranilate pyrophosphate phosphoribosyl transferase, EC 2.4.2.18
   Anthranilate + PRPP -> PPi + H+ + N-5-phosphoribosyl-anthranilate  (cytosol_0)
   Genes: kb|g.24956.CDS.967 or kb|g.24956.CDS.135

7. N-(5-Phospho-beta-D-ribosyl)anthranilate ketol-isomerase, EC 5.3.1.24
   N-5-phosphoribosyl-anthranilate <-> 1-(2-carboxyphenylamino)-1-deoxyribulose 5-phosphate  (cytosol_0)
   Genes: kb|g.24956.CDS.3724

8. 1 2 Carboxyphenylamino 1 deoxy D ribulose 5 phosphate carboxy lyasecyclizing, EC 4.1.1.48
   H+ + 1-(2-carboxyphenylamino)-1-deoxyribulose 5-phosphate -> H2O + CO2 + Indoleglycerol phosphate  (cytosol_0)
   Genes: kb|g.24956.CDS.4475

9. 1S 2R 1 C indol 3 ylglycerol 3 phosphate D glyceraldehyde 3 phosphate lyase, EC 4.1.2.8, 4.2.1.20
   Indoleglycerol phosphate <-> Glyceraldehyde3-phosphate + indol  (cytosol_0)
   Genes: ((kb|g.24956.CDS.5183) and (kb|g.24956.CDS.185)) or ((kb|g.24956.CDS.2542 or kb|g.24956.CDS.1920))

10. L serine hydro lyase adding indole L tryptophan forming, EC 4.2.1.122, 4.2.1.20
   L-Serine + indol -> H2O + L-Tryptophan  (cytosol_0)
   Genes: ((kb|g.24956.CDS.5183) and (kb|g.24956.CDS.185)) or ((kb|g.24956.CDS.2542 or kb|g.24956.CDS.1920))

11. Chorismate pyruvatemutase, EC 5.4.99.5
   Chorismate -> Prephenate  (cytosol_0)
   Genes: kb|g.24956.CDS.3064

12. prephenate hydro lyase decarboxylating phenylpyruvate forming, EC 4.2.1.51, 4.2.1.91
   H+ + Prephenate -> H2O + CO2 + Phenylpyruvate  (cytosol_0)
   Genes: kb|g.24956.CDS.2179

13. chorismate pyruvate lyase amino accepting anthranilate forming, EC 4.1.3.27
   NH3 + Chorismate -> H2O + Pyruvate + H+ + Anthranilate  (cytosol_0)
   Genes: kb|g.24956.CDS.1840

14. Shikimate NADP 3 oxidoreductase, EC 1.1.1.25, 1.1.1.282
   NADP + Shikimate <-> NADPH + H+ + 3-Dehydroshikimate  (cytosol_0)
   Genes: kb|g.24956.CDS.1898

15. Phosphoenolpyruvate D erythrose 4 phosphate C 1 carboxyvinyltransferase phosphate hydrolysing 2 carboxy 2 oxoethyl forming, EC 2.5.1.54, 4.1.2.15
   H2O + Phosphoenolpyruvate + D-Erythrose4-phosphate -> Phosphate + DAHP  (cytosol_0)
   Genes: kb|g.24956.CDS.291

16. 2 Dehydro 3 deoxy D arabino heptonate 7 phosphate phosphate lyase cyclyzing, EC 4.2.3.4
   DAHP -> Phosphate + 5-Dehydroquinate  (cytosol_0)
   Genes: kb|g.24956.CDS.4391 or kb|g.24956.CDS.4878

17. 3-Dehydroquinate hydro-lyase, EC 4.2.1.10
   5-Dehydroquinate -> H2O + 3-Dehydroshikimate  (cytosol_0)
   Genes: kb|g.24956.CDS.3454

18. L-arogenate:NAD+ oxidoreductase, EC 1.3.1.43, 1.3.1.79
   NAD + Pretyrosine -> NADH + CO2 + L-Tyrosine  (cytosol_0)
   Genes: kb|g.24956.CDS.1399

Genes: kb|g.24956.CDS.5183, kb|g.24956.CDS.185, kb|g.24956.CDS.2542, kb|g.24956.CDS.1920, kb|g.24956.CDS.1399, kb|g.24956.CDS.4259, kb|g.24956.CDS.4391, kb|g.24956.CDS.4878, kb|g.24956.CDS.1840, kb|g.24956.CDS.3064, kb|g.24956.CDS.1898, kb|g.24956.CDS.2179, kb|g.24956.CDS.3689, kb|g.24956.CDS.3724, kb|g.24956.CDS.967, kb|g.24956.CDS.135, kb|g.24956.CDS.3454, kb|g.24956.CDS.291, kb|g.24956.CDS.4475